Valine, leucine, and isoleucine metabolism in an organism or community that the file does not name
Subsystem of lane122s000524_shovill (franciscozorrilla/soil_auxo), a genome-scale metabolic model of an organism or community that the file does not name. It holds 19 reactions and 20 genes.
The model file names no subsystems; reactions are grouped by the subsystem or pathway that their identifiers have in BiGG, VMH, KEGG or MetaCyc, so a group may be only a fragment of its pathway.

- H+ + 2 Pyruvate => (S)-2-Acetolactate + CO2 in the cytosol. Acetolactate synthase (EC 2.2.1.6), encoded by contig00001_405 or contig00001_406 or contig00005_129 or (contig00001_8 and contig00001_9).
- (R)-2,3-Dihydroxy-3-methylbutanoate + NADP+ <=> (S)-2-Acetolactate + H+ + NADPH in the cytosol. Ketol-acid reductoisomerase (2,3-dihydroxy-3-methylbutanoate) (EC 1.1.1.383, 1.1.1.86), encoded by contig00001_10 or contig00001_407.
- 2 Isobutyryl-CoA + O2 => 2 2-Methylprop-2-enoyl-CoA + 2 H2O in the cytosol. Acyl CoA dehydrogenase  isobutyryl CoA (EC 1.3.99.2), encoded by contig00001_1065 or contig00004_474 or contig00008_147.
- (R)-2,3-Dihydroxy-3-methylbutanoate => 3-Methyl-2-oxobutanoate + H2O in the cytosol. Dihydroxy-acid dehydratase (2,3-dihydroxy-3-methylbutanoate) (EC 4.2.1.9), encoded by contig00001_408.
- 3-Methyl-2-oxobutanoate + Acetyl-CoA + H2O => 3-Carboxy-3-hydroxy-4-methylpentanoate + CoA + H+ in the cytosol. 2-isopropylmalate synthase (EC 2.3.3.13), encoded by contig00001_11.
- 2-Isopropylmaleate + H2O <=> 3-Carboxy-3-hydroxy-4-methylpentanoate in the cytosol. 2-isopropylmalate hydratase (EC 4.2.1.33), encoded by contig00001_13 and contig00001_14.
- H2O + NAD+ + L-Valine <=> 3-Methyl-2-oxobutanoate + H+ + NADH + Ammonium in the cytosol. Valine dehydrogenase (EC 1.4.1.23, 1.4.1.9), encoded by contig00002_415.
- 2-Oxoglutarate + L-Valine <=> 3-Methyl-2-oxobutanoate + L-Glutamate in the cytosol. Valine transaminase (EC 2.6.1.42, 2.6.1.6), encoded by contig00001_404.
- 2-Oxoglutarate + L-Isoleucine <=> (S)-3-Methyl-2-oxopentanoate + L-Glutamate in the cytosol. Isoleucine transaminase (EC 2.6.1.42), encoded by contig00001_404.
- 2-Oxoglutarate + L-Leucine <=> 4-Methyl-2-oxopentanoate + L-Glutamate in the cytosol. Leucine transaminase (EC 2.6.1.42, 2.6.1.6, 2.6.1.67), encoded by contig00001_404.
- H2O + L-Leucine + NAD+ <=> 4-Methyl-2-oxopentanoate + H+ + NADH + Ammonium in the cytosol. L leucine dehydrogenase (EC 1.4.1.9), encoded by contig00002_415.
- 3-Carboxy-2-hydroxy-4-methylpentanoate + NAD+ => 3-Carboxy-4-methyl-2-oxopentanoate + H+ + NADH in the cytosol. 3-isopropylmalate dehydrogenase (EC 1.1.1.85), encoded by contig00001_12.
- 3-Carboxy-4-methyl-2-oxopentanoate + H+ => 4-Methyl-2-oxopentanoate + CO2 in the cytosol. 2-Oxo-4-methyl-3-carboxypentanoate decarboxylation (EC 1.1.1.85), spontaneous (no gene).
- 3-Carboxy-2-hydroxy-4-methylpentanoate <=> 2-Isopropylmaleate + H2O in the cytosol. 3-isopropylmalate dehydratase (EC 4.2.1.33), encoded by contig00001_13 and contig00001_14.
- 2-Methyl-3-oxopropanoate + CoA + NAD+ => CO2 + NADH + Propanoyl-CoA in the cytosol. Methylmalonate semialdehyde dehydrogenase (EC 1.2.1.27), encoded by contig00006_166.
- L-Threonine => 2-Oxobutanoate + Ammonium in the cytosol. L-threonine deaminase (EC 4.3.1.19), encoded by contig00001_409 or contig00013_40.
- 2-Oxobutanoate + H+ + Pyruvate => (S)-2-Aceto-2-hydroxybutanoate + CO2 in the cytosol. 2-aceto-2-hydroxybutanoate synthase (EC 2.2.1.6), encoded by contig00001_405 or contig00001_406 or contig00005_129 or (contig00001_8 and contig00001_9).
- (S)-2-Aceto-2-hydroxybutanoate + H+ + NADPH <=> (R)-2,3-Dihydroxy-3-methylpentanoate + NADP+ in the cytosol. Ketol-acid reductoisomerase (2-Acetolactate) (EC 1.1.1.86), encoded by contig00001_10 or contig00001_407.
- (R)-2,3-Dihydroxy-3-methylpentanoate => (S)-3-Methyl-2-oxopentanoate + H2O in the cytosol. Dihydroxy-acid dehydratase (2,3-dihydroxy-3-methylpentanoate) (EC 4.2.1.9), encoded by contig00001_408.